# Lysine biosynthesis - Candidatus Portiera aleyrodidarum BT-QVLC
KEGG pathway plr00300
Organism: Candidatus Portiera aleyrodidarum BT-QVLC (Prokaryotes > Bacteria > other Gammaproteobacteria > Portiera)
Projected from a reference pathway through KEGG orthologs, so not all of it need apply to this organism.
Class: Metabolism > Amino acid metabolism

## Lysine biosynthesis, succinyl-DAP pathway, aspartate => lysine (module M00016, partly present)
(1) L-Aspartate => 4-Phospho-L-aspartate. ATP + L-Aspartate <=> ADP + 4-Phospho-L-aspartate (R00480, EC 2.7.2.4). Catalysed by aspartate kinase: lysC (PAQ_227).
(2) 4-Phospho-L-aspartate => L-Aspartate 4-semialdehyde. L-Aspartate 4-semialdehyde + Orthophosphate + NADP+ <=> 4-Phospho-L-aspartate + NADPH + H+ (R02291, EC 1.2.1.11). Catalysed by aspartate-semialdehyde dehydrogenase: asd (PAQ_039).
(3) L-Aspartate 4-semialdehyde => (2S,4S)-4-Hydroxy-2,3,4,5-tetrahydrodipicolinate. L-Aspartate 4-semialdehyde + Pyruvate <=> (2S,4S)-4-Hydroxy-2,3,4,5-tetrahydrodipicolinate + H2O (R10147, EC 4.3.3.7). Catalysed by 4-hydroxy-tetrahydrodipicolinate synthase: dapA (PAQ_151).
(4) (2S,4S)-4-Hydroxy-2,3,4,5-tetrahydrodipicolinate => 2,3,4,5-Tetrahydrodipicolinate. Reaction R04198 or R04199. No gene is listed for this step.
(5) 2,3,4,5-Tetrahydrodipicolinate => N-Succinyl-2-L-amino-6-oxoheptanedioate. Succinyl-CoA + 2,3,4,5-Tetrahydrodipicolinate + H2O <=> CoA + N-Succinyl-2-L-amino-6-oxoheptanedioate (R04365, EC 2.3.1.117). Catalysed by 2,3,4,5-tetrahydropyridine-2,6-dicarboxylate N-succinyltransferase: dapD (PAQ_181).
(6) N-Succinyl-2-L-amino-6-oxoheptanedioate <=> N-Succinyl-LL-2,6-diaminoheptanedioate. N-Succinyl-LL-2,6-diaminoheptanedioate + 2-Oxoglutarate <=> N-Succinyl-2-L-amino-6-oxoheptanedioate + L-Glutamate (R04475, EC 2.6.1.17). Catalysed by acetylornithine/N-succinyldiaminopimelate aminotransferase: argD (PAQ_236).
(7) N-Succinyl-LL-2,6-diaminoheptanedioate => LL-2,6-Diaminoheptanedioate. N-Succinyl-LL-2,6-diaminoheptanedioate + H2O <=> Succinate + LL-2,6-Diaminoheptanedioate (R02734, EC 3.5.1.18). Catalysed by succinyl-diaminopimelate desuccinylase: dapE (PAQ_182).
(8) LL-2,6-Diaminoheptanedioate <=> meso-2,6-Diaminoheptanedioate. Reaction R02735. No gene is listed for this step.
(9) meso-2,6-Diaminoheptanedioate => L-Lysine. Reaction R00451. No gene is listed for this step.

## Further reactions
L-Homoserine <=> L-Aspartate 4-semialdehyde. L-Homoserine + NAD+ <=> L-Aspartate 4-semialdehyde + NADH + H+ (R01773, EC 1.1.1.3). Catalysed by homoserine dehydrogenase: hom (PAQ_289).
L-Homoserine <=> L-Aspartate 4-semialdehyde. L-Homoserine + NADP+ <=> L-Aspartate 4-semialdehyde + NADPH + H+ (R01775, EC 1.1.1.3). Catalysed by homoserine dehydrogenase: hom.
